# Alanine, aspartate and glutamate metabolism - Treponema pallidum subsp. pallidum SS14
KEGG pathway tpp00250
Organism: Treponema pallidum subsp. pallidum SS14 (Prokaryotes > Bacteria > Spirochaetota > Treponema)
Genes are placed on KEGG's reference pathway by orthology. The organism may not use every step.
Class: Metabolism > Amino acid metabolism

## Reactions
  L-Glutamate <=> Ammonia + 2-Oxoglutarate. L-Glutamate + NADP+ + H2O <=> 2-Oxoglutarate + Ammonia + NADPH + H+ (R00248, EC 1.4.1.13). Catalysed by glutamate synthase (NADPH) small chain: gltA (TPASS_0735).
  L-Glutamine + 2-Oxoglutarate => L-Glutamate. 2 L-Glutamate + NADP+ <=> L-Glutamine + 2-Oxoglutarate + NADPH + H+ (R00114, EC 1.4.1.13). Catalysed by glutamate synthase (NADPH) small chain: gltA.
  L-Glutamine => D-Glucosamine 6-phosphate. L-Glutamine + D-Fructose 6-phosphate <=> L-Glutamate + D-Glucosamine 6-phosphate (R00768, EC 2.6.1.16). Catalysed by glutamine---fructose-6-phosphate transaminase (isomerizing): glmS (TPASS_0861).
  L-Aspartate <=> Oxaloacetate. L-Aspartate + 2-Oxoglutarate <=> Oxaloacetate + L-Glutamate (R00355, EC 2.6.1.1). Catalysed by aspartate aminotransferase: TPASS_0223.
  L-Aspartate => L-Asparagine. ATP + L-Aspartate + Ammonia <=> AMP + Diphosphate + L-Asparagine (R00483, EC 6.3.1.1). Catalysed by aspartate--ammonia ligase: asnA (TPASS_0556).
